Lysine biosynthesis in Lacticaseibacillus casei DSM 20011 = JCM 1134 = ATCC 393
Subsystem of Lactobacillus casei subsp. casei ATCC 393 (Tjmoutinho/Lactobacillus), a genome-scale metabolic model of Lacticaseibacillus casei DSM 20011 = JCM 1134 = ATCC 393. It holds 8 reactions and 6 genes.
The model file names no subsystems; reactions are grouped by the subsystem or pathway that their identifiers have in BiGG, VMH, KEGG or MetaCyc, so a group may be only a fragment of its pathway.

reaction | equation | compartment | EC | gene rule | PMID
Acetyl-L,L-diaminopimelate aminotransferase | 2-Oxoglutarate + N-acetyl-LL-2,6-diaminopimelate ⇌ L-Glutamate + L-2-Acetamido-6-oxopimelate | cytosol | 2.6.1.- | 219334_._4_._peg_._2012 or 219334_._4_._peg_._719 | -
Acetyl-CoA:L-2,3,4,5-tetrahydrodipicolinate N2-acetyltransferase | H2O + Acetyl-CoA + tetrahydrodipicolinate ⇌ CoA + L-2-Acetamido-6-oxopimelate | cytosol | 2.3.1.89 | 219334_._4_._peg_._39 | -
N6-Acetyl-LL-2,6-diaminoheptanedioate amidohydrolase | H2O + N-acetyl-LL-2,6-diaminopimelate ⇌ Acetate + LL-2,6-Diaminopimelate | cytosol | 3.5.1.47 | 219334_._4_._peg_._38 | -
LL-2,6-Diaminoheptanedioate 2-epimerase | LL-2,6-Diaminopimelate ⇌ meso-2,6-Diaminopimelate | cytosol | 5.1.1.7 | 219334_._4_._peg_._42 | -
meso-2,6-diaminoheptanedioate carboxy-lyase (L-lysine-forming) | H+ + meso-2,6-Diaminopimelate ⇌ CO2 + L-Lysine | cytosol | 4.1.1.20 | 219334_._4_._peg_._40 | -
UDP-N-acetylmuramoyl-L-alanyl-D-glutamate:(L)-meso-2,6-diaminoheptanedioate gamma-ligase (ADP-forming) | ATP + meso-2,6-Diaminopimelate + UDP-N-acetylmuramoyl-L-alanyl-D-glutamate → ADP + Phosphate + H+ + UDP-N-acetylmuramoyl-L-alanyl-D-gamma-glutamyl-meso-2-6-diaminopimelate | cytosol | 6.3.2.13 | - | -
UDP-N-acetylmuramoyl-L-alanyl-D-glutamyl-meso-2,6-diaminoheptanedioate:D-alanyl-D-alanine ligase(ADP-forming) | ATP + Ala-Ala + UDP-N-acetylmuramoyl-L-alanyl-D-gamma-glutamyl-meso-2-6-diaminopimelate → ADP + Phosphate + H+ + UDP-N-acetylmuramoyl-L-alanyl-D-glutamyl-6-carboxy-L-lysyl-D-alanyl- D-alanine | cytosol | 6.3.2.10, 6.3.2.15 | - | -
rxn03012 | L-2-Amino-6-oxopimelate → H2O + H+ + tetrahydrodipicolinate | cytosol | 3.5.99.- | - | -

Genes: 219334_._4_._peg_._2012, 219334_._4_._peg_._719, 219334_._4_._peg_._39, 219334_._4_._peg_._42, 219334_._4_._peg_._38, 219334_._4_._peg_._40